One subsystem of Enterobacter-Hormaechei (paromita98/RECONSTRUCTION-OF-GENOME-SCALE-METABOLIC-MODEL), a genome-scale metabolic model of Enterobacter hormaechei: 17 reactions and 4 genes.

1. L-cysteinylglycine dipeptidase, EC 3.4.11.1, 3.4.1.1
   H2O + Cys-Gly -> Glycine + L-Cysteine  (cytosol)
   Genes: NZ_CP035385_1_3417067_3418173 or NZ_CP035385_1_4262719_4264227 or NZ_CP035385_1_886263_884809

2. Nalpha-(beta-alanyl)-L-histidine hydrolase, EC 3.4.13.18
   H2O + Carnosine <-> beta-Alanine + L-Histidine  (cytosol)
   Genes: NZ_CP035385_1_886263_884809

3. alpha-Aminobutyryl histidine hydrolase, EC 3.4.13.18
   H2O + Homocarnosine <-> L-Histidine + GABA  (cytosol)
   Genes: NZ_CP035385_1_886263_884809

4. L-alanyl-gamma-L-glutamate peptidase, EC 3.4.13.18
   H2O + L-alanine-L-glutamate <-> L-Glutamate + L-Alanine  (cytosol)
   Genes: NZ_CP035385_1_886263_884809

5. murein L,D-carboxypeptidase (murein5px4p) (periplasm), EC 3.4.17.13
   H2O + two disacharide linked murein units, pentapeptide crosslinked tetrapeptide (A2pm->D-ala) (middle of chain) <-> Ala-Ala + two disacharide linked murein units, tripeptide crosslinked tetrapeptide (A2pm->D-ala) (middle of chain)  (cytosol)
   Genes: NZ_CP035385_1_2768259_2769167

6. murein L,D-carboxypeptidase (murein5p5p) (periplasm), EC 3.4.17.13
   H2O + two linked disacharide pentapeptide murein units (uncrosslinked, middle of chain) <-> Ala-Ala + two linked disacharide pentapeptide and tripeptide murein units (uncrosslinked, middle of chain)  (cytosol)
   Genes: NZ_CP035385_1_2768259_2769167

7. murein L,D-carboxypeptidase (murein4p4p) (periplasm), EC 3.4.17.13
   H2O + two linked disacharide tetrapeptide murein units (uncrosslinked, middle of chain) <-> D-Alanine + two linked disacharide tetrapeptide and tripeptide murein units (uncrosslinked, middle of chain)  (cytosol)
   Genes: NZ_CP035385_1_2768259_2769167

8. murein L,D-carboxypeptidase (murein4p3p) (periplasm), EC 3.4.17.13
   H2O + two linked disacharide tetrapeptide and tripeptide murein units (uncrosslinked, middle of chain) <-> D-Alanine + two linked disacharide tripeptide murein units (uncrosslinked, middle of chain)  (cytosol)
   Genes: NZ_CP035385_1_2768259_2769167

9. murein L,D-carboxypeptidase (murein5px3p) (periplasm), EC 3.4.17.13
   H2O + two disacharide linked murein units, pentapeptide corsslinked tripeptide (A2pm->A2pm) (middle of chain) -> Ala-Ala + two disacharide linked murein units, tripeptide crosslinked tripeptide (A2pm->A2pm) (middle of chain)  (cytosol)
   Genes: NZ_CP035385_1_2768259_2769167

10. aminopeptidase, EC 3.4.13.18
   H2O + ala-L-asp-L -> L-Alanine + L-Aspartate  (cytosol)
   Genes: NZ_CP035385_1_886263_884809

11. aminopeptidase, EC 3.4.13.18
   H2O + Gly-Met -> L-Methionine + Glycine  (cytosol)
   Genes: NZ_CP035385_1_886263_884809

12. aminopeptidase, EC 3.4.13.18
   H2O + gly-asp-L -> L-Aspartate + Glycine  (cytosol)
   Genes: NZ_CP035385_1_886263_884809

13. aminopeptidase, EC 3.4.13.18
   H2O + Ala-Gln -> L-Glutamine + L-Alanine  (cytosol)
   Genes: NZ_CP035385_1_886263_884809

14. aminopeptidase, EC 3.4.13.18
   H2O + L-alanylglycine -> L-Alanine + Glycine  (cytosol)
   Genes: NZ_CP035385_1_886263_884809

15. aminopeptidase, EC 3.4.13.18
   H2O + Ala-His -> L-Alanine + L-Histidine  (cytosol)
   Genes: NZ_CP035385_1_886263_884809

16. aminopeptidase, EC 3.4.13.18
   H2O + Ala-Leu -> L-Alanine + L-Leucine  (cytosol)
   Genes: NZ_CP035385_1_886263_884809

17. aminopeptidase, EC 3.4.13.18
   H2O + Gly-Gln -> L-Glutamine + Glycine  (cytosol)
   Genes: NZ_CP035385_1_886263_884809

Genes: NZ_CP035385_1_3417067_3418173, NZ_CP035385_1_4262719_4264227, NZ_CP035385_1_886263_884809, NZ_CP035385_1_2768259_2769167

Subsystem: muropeptide degradation